Path2Models BMID000000141029: Nitrogen metabolism
Organism: Burkholderia pseudomallei (strain 1710b)
28 reactions and 67 genes.
The model assigns no subsystems; reactions are grouped by the KEGG pathway of their KEGG reaction, so a group may be only a fragment of its pathway. Arrows are two-way because the pipeline did not curate directions.

- H(+) + L-glutamine zwitterion + ADP + phosphate <=> NH4(+) + ATP + L-glutamate in the intracellular. L-Glutamate:ammonia ligase (ADP-forming) (EC 6.3.1.2), encoded by BURPS1710b_2770 or BURPS1710b_2788 or BURPS1710b_A2022 or BURPS1710b_A2189 or MetaCyc_GBYB_5820_MONOMER or MetaCyc_GBYB_2770_MONOMER or MetaCyc_GBYB_2788_MONOMER.
- H(+) + 2-oxoglutarate + L-glutamine zwitterion + NADPH <=> NADP(+) + 2 L-glutamate in the intracellular. L-Glutamate:NADP+ oxidoreductase (transaminating) (EC 1.4.1.13), encoded by BURPS1710b_3716 or BURPS1710b_3718 or BURPS1710b_3435 or BURPS1710b_0900 or BURPS1710b_A1682 or BURPS1710b_A2247 or MetaCyc_GBYB_3715_MONOMER or MetaCyc_GBYB_3717_MONOMER.
- H(+) + NADH(2-) + 2-oxoglutarate + L-glutamine zwitterion <=> NAD(+) + 2 L-glutamate in the intracellular. L-glutamate:NAD+ oxidoreductase (transaminating) (EC 1.4.1.14), encoded by BURPS1710b_3716 or BURPS1710b_3718 or BURPS1710b_3435 or BURPS1710b_0900 or BURPS1710b_A1682 or BURPS1710b_A2247.
- H2O + NAD(+) + L-glutamate <=> H(+) + NADH(2-) + NH4(+) + 2-oxoglutarate in the intracellular. L-glutamate:NAD+ oxidoreductase (deaminating) (EC 1.4.1.2, 1.4.1.3, 1.4.1.4), encoded by BURPS1710b_3435 or BURPS1710b_3716 or BURPS1710b_3718 or MetaCyc_GBYB_3321_MONOMER.
- H2O + NADP(+) + L-glutamate <=> H(+) + NH4(+) + 2-oxoglutarate + NADPH in the intracellular. L-Glutamate:NADP+ oxidoreductase (deaminating) (EC 1.4.1.13, 1.4.1.2, 1.4.1.3, 1.4.1.4), encoded by BURPS1710b_3435 or BURPS1710b_3716 or BURPS1710b_3718 or MetaCyc_GBYB_3715_MONOMER or MetaCyc_GBYB_3717_MONOMER or MetaCyc_GBYB_3435_MONOMER.
- 5 H(+) + 3 NADH(2-) + nitrite <=> NH4(+) + 2 H2O + 3 NAD(+) in the intracellular. NIRBD-RXN.c (EC 1.6.6.-, 1.7.1.4), encoded by BURPS1710b_0740 or BURPS1710b_0741 or BURPS1710b_A0242 or BURPS1710b_A0243.
- H(+) + NADH(2-) + nitrate <=> nitrite + H2O + NAD(+) in the intracellular. nitrite:NAD+ oxidoreductase (EC 1.17.3.2, 1.7.1.1, 1.7.1.2), encoded by BURPS1710b_0739 or BURPS1710b_2757 or BURPS1710b_2758 or BURPS1710b_2759 or BURPS1710b_2761 or BURPS1710b_A0119 or BURPS1710b_A0120 or BURPS1710b_A0121 or BURPS1710b_A0122.
- H2O + dinitrogen oxide + NAD(+) <=> H(+) + NADH(2-) + 2 nitric oxide in the intracellular. nitrous-oxide:NAD+ oxidoreductase (EC 1.7.1.14, 1.7.2.5, 1.7.99.7), encoded by BURPS1710b_2802 or BURPS1710b_A0474 or BURPS1710b_A0475 or BURPS1710b_A0476.
- H2O + nitric oxide + ferricytochrome c <=> H(+) + nitrite + ferrocytochrome c in the intracellular. nitric-oxide:ferricytochrome-c oxidoreductase (EC 1.7.2.1), encoded by BURPS1710b_A0477 or BURPS1710b_A0520.
- H2O + 2 ferricytochrome c + dinitrogen <=> 2 H(+) + 2 ferrocytochrome c + dinitrogen oxide in the intracellular. nitrogen:ferricytochrome-c oxidoreductase (N2O-forming) (EC 1.7.2.4), encoded by BURPS1710b_2255.
- H2O + 2 ferricytochrome c + dinitrogen oxide <=> 2 H(+) + 2 nitric oxide + 2 ferrocytochrome c in the intracellular. nitrous-oxide:ferricytochrome-c oxidoreductase (EC 1.7.2.5), encoded by BURPS1710b_2802 or BURPS1710b_A0474 or BURPS1710b_A0475 or BURPS1710b_A0476.
- 6 H(+) + nitrite + 6 ferrocytochrome c <=> NH4(+) + 2 H2O + 6 ferricytochrome c in the intracellular. ammonia:ferricytochrome-c oxidoreductase (EC 1.7.2.2), encoded by BURPS1710b_0740 or BURPS1710b_0741 or BURPS1710b_A0242 or BURPS1710b_A0243.
- 5 H(+) + nitrite + 3 NADPH <=> NH4(+) + 2 H2O + 3 NADP(+) in the intracellular. Nitrite reductase (NAD(P)H) (EC 1.7.1.4), encoded by BURPS1710b_0740 or BURPS1710b_0741 or BURPS1710b_A0242 or BURPS1710b_A0243 or MetaCyc_GBYB_4040_MONOMER or MetaCyc_GBYB_4041_MONOMER or MetaCyc_GBYB_740_MONOMER or MetaCyc_GBYB_742_MONOMER.
- H(+) + nitrate + NADPH <=> nitrite + H2O + NADP(+) in the intracellular. nitrite:NADP+ oxidoreductase (EC 1.7.1.1, 1.7.1.2, 1.7.1.3), encoded by BURPS1710b_0739 or BURPS1710b_2757 or BURPS1710b_2758 or BURPS1710b_2759 or BURPS1710b_2761 or BURPS1710b_A0119 or BURPS1710b_A0120 or BURPS1710b_A0121 or BURPS1710b_A0122.
- H2O + NADP(+) + dinitrogen oxide <=> H(+) + 2 nitric oxide + NADPH in the intracellular. nitrous-oxide:NADP+ oxidoreductase (EC 1.7.1.14, 1.7.2.5), encoded by BURPS1710b_2802 or BURPS1710b_A0474 or BURPS1710b_A0475 or BURPS1710b_A0476 or MetaCyc_GBYB_4272_MONOMER or MetaCyc_GBYB_4273_MONOMER or MetaCyc_GBYB_4274_MONOMER or MetaCyc_GBYB_2802_MONOMER.
- H2O + nitric oxide + an oxidized azurin <=> H(+) + nitrite + a reduced azurin in the intracellular. nitric-oxide:oxidized azurin oxidoreductase (EC 1.7.2.1), encoded by BURPS1710b_A0477 or BURPS1710b_A0520.
- nitrite + H2O + an oxidized electron acceptor <=> nitrate + AH2 in the intracellular. nitrite:acceptor oxidoreductase (EC 1.7.99.4), encoded by BURPS1710b_0739 or BURPS1710b_2757 or BURPS1710b_2758 or BURPS1710b_2759 or BURPS1710b_2761 or BURPS1710b_A0119 or BURPS1710b_A0120 or BURPS1710b_A0121 or BURPS1710b_A0122 or MetaCyc_GBYB_3917_MONOMER or MetaCyc_GBYB_3918_MONOMER or MetaCyc_GBYB_3919_MONOMER or MetaCyc_GBYB_3920_MONOMER or MetaCyc_GBYB_4039_MONOMER or MetaCyc_GBYB_2757_MONOMER or MetaCyc_GBYB_2758_MONOMER or MetaCyc_GBYB_2760_MONOMER or MetaCyc_GBYB_2761_MONOMER.
- nitrite + 2 oxidized ferredoxin + H2O <=> 2 reduced ferredoxin + nitrate in the intracellular. nitrite:ferredoxin oxidoreductase (EC 1.7.7.2), encoded by BURPS1710b_0739 or BURPS1710b_2757 or BURPS1710b_2758 or BURPS1710b_2759 or BURPS1710b_2761 or BURPS1710b_A0119 or BURPS1710b_A0120 or BURPS1710b_A0121 or BURPS1710b_A0122.
- 7 H(+) + nitrite + 6 reduced ferredoxin <=> NH4(+) + 6 oxidized ferredoxin + 2 H2O in the intracellular. Ammonia:ferredoxin oxidoreductase (EC 1.7.7.1), encoded by BURPS1710b_0740 or BURPS1710b_0741 or BURPS1710b_A0242 or BURPS1710b_A0243.
- 2 H2O + a nitrile <=> NH4(+) + fatty acid anion in the intracellular. Nitrile aminohydrolase (EC 3.5.5.1, 3.5.5.2, 3.5.5.5, 3.5.5.7), encoded by BURPS1710b_3333.
- 3 H(+) + carbamoyl phosphate(2-) + 2 ADP + phosphate <=> CO(2) + NH4(+) + H2O + 2 ATP in the intracellular. Carbon-dioxide:ammonia ligase (ADP-forming,carbamate-phosphorylating) (EC 6.3.4.16), encoded by BURPS1710b_2126 or MetaCyc_GBYB_4949_MONOMER.
- H(+) + bicarbonate <=> CO(2) + H2O in the intracellular. carbonate hydro-lyase (carbon-dioxide-forming) (EC 1.6.5.4, 4.2.1.1), encoded by BURPS1710b_0580 or BURPS1710b_1426 or MetaCyc_GBYB_580_MONOMER or MetaCyc_GBYB_1425_MONOMER or MetaCyc_GBYB_1426_MONOMER.
- H(+) + CO(2) + carbamate <=> H(+) + isocyanic acid + bicarbonate in the intracellular. Cyanate C-N-lyase (EC 4.2.1.104), encoded by BURPS1710b_3463.
- 2 H(+) + carbamate <=> CO(2) + NH4(+) in the intracellular. carbamate hydro-lyase (EC 3.5.1.110, 4.2.1.104), no gene assigned.
- H2O + dinitrogen oxide <=> NH4(+) + nitric oxide in the intracellular. R09809 (EC 1.7.1.14), encoded by BURPS1710b_2802 or BURPS1710b_A0474 or BURPS1710b_A0475 or BURPS1710b_A0476.
- dinitrogen oxide + dinitrogen <=> hydrogen azide + nitric oxide in the intracellular. R09808 (EC 1.7.1.14), encoded by BURPS1710b_2802 or BURPS1710b_A0474 or BURPS1710b_A0475 or BURPS1710b_A0476.
- H(+) + nitrite + H2O + flavin mononucleotide + acetaldehyde <=> FMNH2 + nitroethane + dioxygen in the intracellular. ethylnitronate:oxygen 2-oxidoreductase (nitrite-forming) (EC 1.13.12.16), encoded by BURPS1710b_0052 or BURPS1710b_0536 or BURPS1710b_2314 or BURPS1710b_2815.
- ATP + carbamate <=> carbamoyl phosphate(2-) + ADP in the intracellular. ATP:carbamate phosphotransferase (EC 2.7.2.2, 6.3.4.16), encoded by BURPS1710b_2126.